Folate Metabolism in Orientia chuto str Dubai
Subsystem of EMBL GEMs Orientia chuto str Dubai, a genome-scale metabolic model of Orientia chuto str Dubai. It holds 6 reactions and 3 genes.
The model file names no subsystems; reactions are grouped by the subsystem or pathway that their identifiers have in BiGG, VMH, KEGG or MetaCyc, so a group may be only a fragment of its pathway.

1. Formate-tetrahydrofolate ligase (FTHFLi), EC 6.3.4.3
   ATP + Formate + 5,6,7,8-Tetrahydrofolate → 10-Formyltetrahydrofolate + ADP + Phosphate  (cytosol)
   Genes: WP_045797287.1

2. Methenyltetrahydrofolate cyclohydrolase (MTHFC), EC 3.5.4.9
   H2O + 5,10-Methenyltetrahydrofolate ⇌ 10-Formyltetrahydrofolate + H+  (cytosol)
   Genes: WP_045797287.1

3. Glycolaldehyde dehydrogenase (GCALDD), EC 1.2.1.21
   Glycolaldehyde + H2O + NAD+ → Glycolate + 2 H+ + NADH  (cytosol)

4. Methylenetetrahydrofolate dehydrogenase (NADP) (MTHFD), EC 1.5.1.5
   5,10-Methylenetetrahydrofolate + NADP+ ⇌ 5,10-Methenyltetrahydrofolate + NADPH  (cytosol)
   Genes: WP_045797287.1

5. Tetrahydrofolate aminomethyltransferase (THFAT), EC 2.1.2.10
   H2O + 5,10-Methenyltetrahydrofolate → 5-Formyltetrahydrofolate + H+  (cytosol)
   Genes: WP_045797480.1

6. 5 formethyltetrahydrofolate cyclo ligase (FTHFCL), EC 6.3.3.2
   5-Formyltetrahydrofolate + ATP → ADP + 5,10-Methenyltetrahydrofolate + Phosphate  (cytosol)
   Genes: WP_045797604.1